One subsystem of SRR9205944.asm1 (Gibbons-Lab/2021_microbiome_course_data), a genome-scale metabolic model of an organism or community that the file does not name: 21 reactions and 28 genes.
The model file names no subsystems; reactions are grouped by the subsystem or pathway that their identifiers have in BiGG, VMH, KEGG or MetaCyc, so a group may be only a fragment of its pathway.

1. 3-deoxy-D-arabino-heptulosonate 7-phosphate synthetase, EC 2.5.1.54
   D-Erythrose 4-phosphate + H2O + Phosphoenolpyruvate → 2-Dehydro-3-deoxy-D-arabino-heptonate 7-phosphate + Phosphate  (cytosol)
   Genes: k141_41_232

2. 3-dehydroquinate synthase, EC 4.2.3.4
   2-Dehydro-3-deoxy-D-arabino-heptonate 7-phosphate → 3-Dehydroquinate + Phosphate  (cytosol)
   Genes: k141_3_50 or k141_76_53

3. 3-dehydroquinate dehydratase, irreversible, EC 4.2.1.10
   3-Dehydroquinate → 3-Dehydroshikimate + H2O  (cytosol)
   Genes: k141_125_19 or k141_3_50 or k141_89_84

4. Shikimate dehydrogenase, EC 1.1.1.25, 1.1.1.282
   3-Dehydroshikimate + H+ + NADPH ⇌ NADP+ + Shikimate  (cytosol)
   Genes: k141_121_122 or k141_3_50

5. Shikimate kinase, EC 2.7.1.71
   ATP + Shikimate → ADP + H+ + Shikimate 5-phosphate  (cytosol)
   Genes: k141_118_21 or k141_3_50 or k141_76_53

6. 3-phosphoshikimate 1-carboxyvinyltransferase, EC 2.5.1.19
   Phosphoenolpyruvate + Shikimate 5-phosphate ⇌ 5-O-(1-Carboxyvinyl)-3-phosphoshikimate + Phosphate  (cytosol)
   Genes: k141_3_50

7. Chorismate synthase, EC 4.2.3.5
   5-O-(1-Carboxyvinyl)-3-phosphoshikimate → Chorismate + Phosphate  (cytosol)
   Genes: k141_131_249

8. Anthranilate synthase, EC 4.1.3.27
   Chorismate + L-Glutamine → Anthranilate + L-Glutamate + H+ + Pyruvate  (cytosol)
   Genes: k141_17_46 or k141_17_47 or (k141_17_45 and k141_17_47) or (k141_17_46 and k141_17_47)

9. Anthranilate phosphoribosyltransferase, EC 2.4.2.18
   Anthranilate + 5-Phospho-alpha-D-ribose 1-diphosphate → Diphosphate + N-(5-Phospho-D-ribosyl)anthranilate  (cytosol)
   Genes: k141_17_45 or k141_17_46 or k141_17_47

10. Phosphoribosylanthranilate isomerase (irreversible), EC 5.3.1.24
   N-(5-Phospho-D-ribosyl)anthranilate → 1-(2-Carboxyphenylamino)-1-deoxy-D-ribulose 5-phosphate  (cytosol)
   Genes: k141_17_43 or k141_17_44 or k141_48_132

11. Indole-3-glycerol-phosphate synthase, EC 4.1.1.48
   1-(2-Carboxyphenylamino)-1-deoxy-D-ribulose 5-phosphate + H+ → C'-(3-Indolyl)-glycerol 3-phosphate + CO2 + H2O  (cytosol)
   Genes: k141_17_44 or k141_17_46

12. Tryptophan synthase (indoleglycerol phosphate), EC 4.2.1.20
   C'-(3-Indolyl)-glycerol 3-phosphate + L-Serine → Glyceraldehyde 3-phosphate + H2O + L-Tryptophan  (cytosol)
   Genes: k141_17_42 or k141_17_48 or (k141_121_4 and k141_17_42) or (k141_17_42 and k141_17_48) or (k141_121_4 and k141_17_42 and k141_17_48)

13. Tryptophanase (L-tryptophan), EC 4.1.99.1
   H2O + L-Tryptophan ⇌ Indole + Ammonium + Pyruvate  (cytosol)
   Genes: k141_48_17

14. Tryptophan synthase (indole), EC 4.2.1.122, 4.2.1.20
   Indole + L-Serine → H2O + L-Tryptophan  (cytosol)
   Genes: k141_121_4 or k141_17_48 or (k141_17_42 and k141_17_48)

15. Tryptophan synthase (indoleglycerol phosphate), EC 4.1.2.8, 4.2.1.20
   C'-(3-Indolyl)-glycerol 3-phosphate → Glyceraldehyde 3-phosphate + Indole  (cytosol)
   Genes: k141_17_42 or k141_17_48 or (k141_17_42 and k141_17_48)

16. Phenylalanine transaminase, EC 2.6.1.1, 2.6.1.5, 2.6.1.57, 2.6.1.9
   2-Oxoglutarate + L-Phenylalanine ⇌ L-Glutamate + Phenylpyruvate  (cytosol)
   Genes: k141_109_32 or k141_112_73 or k141_113_62 or k141_118_39 or k141_41_231 or k141_48_33 or k141_53_11 or k141_59_11

17. Tyrosine transaminase, EC 2.6.1.1, 2.6.1.5, 2.6.1.57, 2.6.1.9
   2-Oxoglutarate + L-Tyrosine ⇌ 3-(4-Hydroxyphenyl)pyruvate + L-Glutamate  (cytosol)
   Genes: k141_109_32 or k141_112_73 or k141_113_62 or k141_118_39 or k141_41_231 or k141_48_33 or k141_53_11 or k141_59_11

18. Tyrosine transaminase  irreversible, EC 2.6.1.1, 2.6.1.5, 2.6.1.57, 2.6.1.9
   3-(4-Hydroxyphenyl)pyruvate + L-Glutamate → 2-Oxoglutarate + L-Tyrosine  (cytosol)
   Genes: k141_113_62 or k141_53_11

19. Chorismate mutase, EC 5.4.99.5
   Chorismate → Prephenate  (cytosol)
   Genes: k141_41_230 or k141_41_232 or k141_41_233

20. Prephenate dehydrogenase, EC 1.3.1.12
   NAD+ + Prephenate → 3-(4-Hydroxyphenyl)pyruvate + CO2 + NADH  (cytosol)
   Genes: k141_41_233

21. Prephenate dehydratase, EC 4.2.1.51, 4.2.1.91
   H+ + Prephenate → CO2 + H2O + Phenylpyruvate  (cytosol)
   Genes: k141_41_230

Genes: k141_17_45, k141_17_46, k141_17_47, k141_41_230, k141_41_232, k141_41_233, k141_131_249, k141_3_50, k141_76_53, k141_125_19, k141_89_84, k141_17_44, k141_109_32, k141_112_73, k141_113_62, k141_118_39, k141_41_231, k141_48_33, k141_53_11, k141_59_11, k141_17_43, k141_48_132, k141_121_122, k141_118_21, k141_48_17, k141_17_42, k141_17_48, k141_121_4

Subsystem: Tyrosine, Tryptophan, and Phenylalanine Metabolism